tRNA charging in an organism or community that the file does not name
Subsystem of miBC2022_Adlercreutzia_aquisgranensis_DSM108611-draft (thh32/MiMiC2), a genome-scale metabolic model of an organism or community that the file does not name. It holds 20 reactions and 21 genes.

1. L-Tyrosine:tRNA(Tyr) ligase (AMP-forming), EC 6.1.1.1
   ATP + L-Tyrosine + tRNA(Tyr) ⇌ H+ + AMP + PPi + L-Tyrosyl-tRNA(Tyr)  (cytosol)
   Genes: NODE_13_length_92717_cov_381.078314_23521_22346

2. L-Alanine:tRNA(Ala) ligase (AMP-forming), EC 6.1.1.7
   ATP + L-Alanine + tRNA(Ala) ⇌ H+ + AMP + PPi + L-Alanyl-tRNA  (cytosol)
   Genes: NODE_13_length_92717_cov_381.078314_5977_3368

3. L-Arginine:tRNA(Arg) ligase (AMP-forming), EC 6.1.1.19
   ATP + L-Arginine + tRNA(Arg) ⇌ H+ + AMP + PPi + L-Arginyl-tRNA  (cytosol)
   Genes: NODE_7_length_156666_cov_373.657805_35125_36879

4. L-Asparagine:tRNA(Asn) ligase (AMP-forming), EC 6.1.1.22
   ATP + L-Asparagine + tRNA(Asn) ⇌ H+ + AMP + PPi + Asn-tRNA(Asn)  (cytosol)

5. L-Cysteine:tRNA(Cys) ligase (AMP-forming), EC 6.1.1.16
   ATP + L-Cysteine + tRNA(Cys) ⇌ H+ + AMP + PPi + L-Cysteinyl-tRNA(Cys)  (cytosol)
   Genes: NODE_21_length_8557_cov_381.692099_1738_254

6. L-Glutamine:tRNA(Gln) ligase (AMP-forming), EC 6.1.1.18
   ATP + L-Glutamine + tRNA(Gln) ⇌ H+ + AMP + PPi + Gln-tRNA(Gln)  (cytosol)

7. Glycine:tRNA(Gly) ligase (AMP-forming), EC 6.1.1.14
   ATP + Glycine + tRNA(Gly) → H+ + AMP + PPi + Glycyl-tRNA(Gly)  (cytosol)
   Genes: NODE_4_length_210001_cov_364.168847_190114_189278 and NODE_4_length_210001_cov_364.168847_189170_187122

8. L-Histidine:tRNA(His) ligase (AMP-forming), EC 6.1.1.21
   ATP + L-Histidine + tRNA(His) ⇌ H+ + AMP + PPi + L-Histidyl-tRNA(His)  (cytosol)
   Genes: NODE_2_length_231501_cov_405.541759_203251_201947

9. L-Isoleucine:tRNA(Ile) ligase (AMP-forming), EC 6.1.1.5
   ATP + L-Isoleucine + tRNA(Ile) → H+ + AMP + PPi + L-Isoleucyl-tRNA(Ile)  (cytosol)
   Genes: NODE_14_length_88975_cov_377.936635_37559_34902 or NODE_4_length_210001_cov_364.168847_50112_52934

10. L-Leucine:tRNA(Leu) ligase (AMP-forming), EC 6.1.1.4
   ATP + L-Leucine + tRNA(Leu) ⇌ H+ + AMP + PPi + L-Leucyl-tRNA  (cytosol)
   Genes: NODE_8_length_153514_cov_386.086205_93018_90397

11. L-Methionine:tRNAMet ligase (AMP-forming), EC 6.1.1.10
   ATP + L-Methionine + tRNA(Met) ⇌ H+ + AMP + PPi + L-Methionyl-tRNA  (cytosol)
   Genes: NODE_3_length_224018_cov_390.624977_129346_130791

12. L-Phenylalanine:tRNA(Ala) ligase (AMP-forming), EC 6.1.1.20
   ATP + L-Phenylalanine + tRNA(Phe) ⇌ H+ + AMP + PPi + L-Phenylalanyl-tRNA(Phe)  (cytosol)
   Genes: NODE_13_length_92717_cov_381.078314_55519_54467 and NODE_13_length_92717_cov_381.078314_54424_51977

13. L-Proline:tRNA(Pro) ligase (AMP-forming), EC 6.1.1.15
   ATP + L-Proline + tRNA(Pro) ⇌ 2 H+ + AMP + PPi + L-Prolyl-tRNA(Pro)  (cytosol)
   Genes: NODE_3_length_224018_cov_390.624977_47471_49126

14. L-Serine:tRNA(Ser) ligase (AMP-forming), EC 6.1.1.11
   ATP + L-Serine + tRNA(Ser) ⇌ 2 H+ + AMP + PPi + L-Seryl-tRNA(Ser)  (cytosol)
   Genes: NODE_5_length_207046_cov_415.047210_194747_193470

15. L-Threonine:tRNA(Thr) ligase (AMP-forming), EC 6.1.1.3
   ATP + L-Threonine + tRNA(Thr) ⇌ 2 H+ + AMP + PPi + L-Threonyl-tRNA(Thr)  (cytosol)
   Genes: NODE_14_length_88975_cov_377.936635_34067_32181

16. L-Tryptophan -tRNA(Trp) ligase (AMP-forming), EC 6.1.1.2
   ATP + L-Tryptophan + tRNA(Trp) → H+ + AMP + PPi + L-Tryptophanyl-tRNA(Trp)  (cytosol)
   Genes: NODE_19_length_16019_cov_371.378811_7750_6797

17. L-Valine:tRNAVal ligase (AMP-forming), EC 6.1.1.9
   ATP + L-Valine + tRNA(Val) ⇌ H+ + AMP + PPi + L-Valyl-tRNA(Val)  (cytosol)
   Genes: NODE_14_length_88975_cov_377.936635_37559_34902 or NODE_4_length_210001_cov_364.168847_50112_52934

18. L-Aspartate:tRNA(Asp) ligase (AMP-forming), EC 6.1.1.23
   ATP + L-Aspartate + tRNA(Asp) ⇌ H+ + AMP + PPi + L-Aspartyl-tRNA(Asp)  (cytosol)
   Genes: NODE_2_length_231501_cov_405.541759_208412_210184

19. L-Glutamate:tRNA(Glu) ligase (AMP-forming), EC 6.1.1.24
   ATP + L-Glutamate + tRNA-Glu → H+ + AMP + PPi + L-Glutamyl-tRNA-Glu  (cytosol)
   Genes: NODE_2_length_231501_cov_405.541759_192827_196738 or NODE_4_length_210001_cov_364.168847_174998_176548

20. Lysyl-tRNA synthetase, EC 6.1.1.6
   ATP + L-Lysine + tRNA(Lys) ⇌ H+ + AMP + PPi + L-Lysine-tRNA (Lys)  (cytosol)
   Genes: NODE_8_length_153514_cov_386.086205_10311_8869